1290427.3 (emmamglass/PATHGENN): Reactions with no subsystem
Organism: Rickettsia prowazekii str. NMRC Madrid E
77 reactions and 46 genes.
The model names genes by KEGG entries, such as tgr:Tgr7_3002. These are probably homologs, not this organism's own genes.

reaction | equation | compartment | EC | gene rule | PMID
rxn33884_c: Cytochrome C Oxidase | O2 + 4 H+ + 4 Cytochrome c2+ <-> 2 H2O + 4 Cytochrome c3+ | cytosol | 1.7.2.1, 1.9.3.1 | tgr:Tgr7_3002 or rpo:MA1_00930 or rhj:HZY79_01585 or rpo:MA1_01970 or rpr:RP405 | -
rxn31385_c: Ferrocytochrome C Oxygen Oxidoreductase | 3 O2 + 12 H+ + 4 Cytochrome c2+ <-> 6 H2O + 4 Cytochrome c3+ | cytosol | - | - | -
rxn32810_c: 3'(2'),5'-BISPHOSPHATE-NUCLEOTIDASE-RXN | Adenosine 3-5-bisphosphate + H2O -> AMP + Phosphate | cytosol | 3.1.3.7 | rpr:RP297 or dal:Dalk_2742 | -
rxn15882_c: ATP:N-acetyl-D-glucosamine 1-phosphotransferase | N-Acetyl-beta-D-glucosamine + ATP <-> 2-acetamido-2-deoxy-1-O-phosphonato-alpha-D-glucopyranose + ADP + H+ | cytosol | 2.7.1.162 | banc:PU02_0480 | -
rxn38078_c: Dihydrolipoamide Dehydrogenase | Dihydrolipoamide + NAD <-> Lipoamide + NADH + H+ | cytosol | 1.8.1.4 | rpr:RP805 or rpo:MA1_02235 | -
rxn38276_c: PYRUVATEDECARB-RXN | Pyruvate + H+ + Lipoamide -> S-Acetyldihydrolipoamide + CO2 | cytosol | 1.2.4.1 | rpr:RP261 or rpn:H374_8280 or rpr:RP262 | -
rxn30541_c: 3-Methyl-2-Oxobutanoate:Lipoamide Oxidoreductase(Decarboxylating And Acceptor-2-Methylpropanoylating) | H+ + 3-Methyl-2-oxobutanoate + Lipoamide -> S-(2-Methylpropionyl)-dihydrolipoamide + CO2 | cytosol | 1.2.4.4 | sta:STHERM_c19760 | -
rxn31250_c: 2-oxoisovalerate dehydrogenase, putative / 3-methyl-2-oxobutanoate dehydrogenase, putative / branched-chain alpha-keto acid dehydrogenase E1 alpha subunit, putative | 2-Oxo-3-methylvalerate + H+ + Lipoamide <-> S-(2-Methylbutanoyl)-dihydrolipoamide + CO2 | cytosol | 1.2.4.4 | sta:STHERM_c19760 | -
rxn06429_c: NADH:(quinone-acceptor) oxidoreductase | Vitamin K + NADH + H+ <-> Reduced Vitamin K + NAD | cytosol | 1.6.5.2 | dat:HRM2_16600 | -
rxn12059_c: Plastoquinol:oxidized-plastocyanin oxidoreductase | Plastoquinol-9 + 2 Oxidized plastocyanin <-> Plastoquinone A + 2 Reduced plastocyanin + 2 H+ | cytosol | 1.10.9.1 | syne:Syn6312_0287 | -
rxn11995_c: Plastoquinol:oxidized-plastocyanin oxidoreductase | Plastoquinol-1 + 2 Oxidized plastocyanin <-> Plastoquinone-1 + 2 H+ + 2 Reduced plastocyanin | cytosol | 1.10.9.1 | syne:Syn6312_0287 | -
rxn26310_c: Pled | 2 GTP <-> cdiGMP + 2 PPi + 2 H+ | cytosol | 2.7.7.65 | kst:KSMBR1_1896 or rpr:RP237 or mev:Metev_1159 or rpl:H375_3810 | -
rxn26073_c: Phosphodiesterase (Misleading) | H2O + cdiGMP <-> 5'-Phosphoguanylyl(3'->5')guanosine + H+ | cytosol | 3.1.4.52 | keu:S101446_00590 | -
rxn16520_c: UDP-N-acetyl-D-glucosamine:protein-O-beta-N-acetyl-D-glucosaminyl transferase | [Protein]-L-serine + UDP-N-acetylglucosamine <-> UDP + [Protein]-3-O-(N-acetyl-D-glucosaminyl)-L-serine | cytosol | 2.4.1.255 | puf:UFO1_2904 | -
rxn35454_c: (FeFe)-hydrogenase | 2 Reducedferredoxin + 2 H+ <-> 2 Oxidizedferredoxin + H2 | cytosol | 1.12.7.2, 1.12.99.- | atm:ANT_22050 or kpf:IX53_06785 | -
rxn41598_c | 12 Reduced-ferredoxins + 40 H2O + 40 ATP + N2 <-> 12 Oxidized-ferredoxins + 40 ADP + 40 Phosphate + 2 NH3 + 26 H+ + 3 H2 | cytosol | 1.18.6.2 | - | -
rxn35518_c: Aconitate Hydratase, Glyoxysome | Citrate <-> Isocitrate | cytosol | 4.2.1.3 | rpr:RP799 or hyf:DTO96_101282 | -
rxn16221_c: CTP:tRNA cytidylyltransferase | tRNA with a 3' cytidine + CTP <-> tRNA with a 3' CC + PPi + H+ | cytosol | 2.7.7.72 | cob:COB47_0874 | -
rxn16223_c: ATP:tRNA adenylyltransferase | tRNA with a 3' CC + ATP <-> tRNA with a 3' CCA end + PPi + H+ | cytosol | 2.7.7.72 | cob:COB47_0874 | -
rxn03264_c: Atp:L-Selenomethione S-Adenosyltransferase | H2O + ATP + Selenomethionine <-> Se-Adenosylselenomethionine + Phosphate + PPi + H+ | cytosol | 2.5.1.6 | rpn:H374_2690 or rpo:MA1_03760 | -
rxn06522_c: Monocarboxylic acid amide amidohydrolase | Monocarboxylic acid amide + H2O <-> Carboxylic acid + NH3 | cytosol | 3.5.1.4 | vei:Veis_0353 or lagg:B0E33_10030 | -
rxn03372_c: ATP:adenylylsulfate 3'-phosphotransferase | Adenylylselenate + ATP <-> 3'-Phosphoadenylylselenate + ADP + H+ | cytosol | 2.7.1.25 | brc:BCCGELA001_32535 or sno:Snov_3279 or pmob:HG718_01310 | -
rxn31528_c: Protein N6 Octanoyl Lysine Sulfur Sulfurtransferase | 2 S + S-Adenosyl-L-methionine + Protein N6-(octanoyl)lysine <-> 5'-Deoxyadenosine + Protein N6-(lipoyl)lysine + L-Methionine + H+ | cytosol | - | rpr:RP742 | -
protein_rxn: Protein biosynthesis | 0.5 L-Asparagine + 0.05 L-Histidine + 0.25 L-Proline + 0.5 L-Alanine + 0.25 L-Arginine + 0.5 L-Aspartate + 0.05 L-Cysteine + 0.25 L-Glutamine + 0.5 L-Glutamate + 0.5 Glycine + 0.5 L-Isoleucine + 0.5 L-Leucine + 0.5 L-Lysine + 0.25 L-Methionine + 0.5 L-Phenylalanine + 0.5 L-Serine + 0.5 L-Threonine + 0.05 L-Tryptophan + 0.25 L-Tyrosine + 0.5 L-Valine + H2O + 20 ATP -> Protein biosynthesis + 20 ADP + 20 Phosphate | cytosol | - | - | -
biomass_GmNeg: Biomass Reaction | 0.4 Protein biosynthesis + 0.15 RNA transcription + 0.05 DNA replication + 0.05 Lipid + 0.2 Cofactor Pool + 20 H2O + 20 ATP -> Biomass + 20 ADP + 20 Phosphate | cytosol | - | - | -
rxn06485_c: tRNA-guanine:queuine tRNA-ribosyltransferase | Base Q + tRNA guanine <-> tRNA queuine + Guanine | cytosol | 2.4.2.29 | rpr:RP721 or psf:PSE_3210 | -
rxn06741_c: Udp-N-Acetyl-D-Galactosamine:D-Glucuronyl-N-Acetyl-1,3-Beta-D-Galactosaminylproteoglycan Beta-1,4-N-Acetylgalactosaminyltransferase | D-Glucuronyl-N-acetyl-1,3-beta-D-galactosaminylproteoglycan + UDP-N-acetyl-D-galactosamine <-> N-Acetyl-beta-D-galactosaminyl-1,4-beta-D-glucuronyl-N-acetyl-1,3- beta-D-galactosaminylproteoglycan + UDP | cytosol | 2.4.1.175 | this:HZT40_01845 or this:HZT40_01820 | -
rxn32425_c: Cyanoglycoside glucohydrolase | Cyanoglycoside + H2O <-> Cyanohydrin + D-Glucose | cytosol | 3.2.1.21 | rpr:RP706 | -
rxn11663_c: 4-(phosphonooxy)threonine:NAD oxidoreductase | NAD + 4-(Phosphonooxy)-threonine -> NADH + CO2 + 3-Amino-2-oxopropyl phosphate | cytosol | 1.1.1.262 | rhj:HZY79_12550 | -
rxn37889_c: 1.3.1.10-RXN | Acyl-[acyl-carrier protein] + NADP <-> trans-2,3-Dehydroacyl-[acyl-carrier protein] + NADPH + H+ | cytosol | 1.3.1.10, 1.3.1.104, 1.3.1.39 | rpr:RP365 | -
rxn31394_c: Udp Glucose Nad 6 Oxidoreductase | H2O + NAD + UDP-glucose -> NADH + 4 H+ + UDPglucuronate | cytosol | - | rpr:RP779 | -
rxn07241_c: Alpha-D-Glucuronate:N-Acetyl-Beta-D-Galactosaminyl-(1->4)-Beta-D-Glucuronosyl-Proteoglycan 3-Beta-Glucuronosyltransferase | N-Acetyl-beta-D-galactosaminyl-(1->4)-beta-D- glucuronosylproteoglycan + UDPglucuronate <-> beta-D-Glucuronosyl-(1->3)-N-acetyl-beta-D-galactosaminyl-(1->4)- beta-D-glucuronosylproteoglycan + UDP | cytosol | 2.4.1.226 | this:HZT40_01845 or this:HZT40_01820 | -
rxn14132_c: [enzyme]-S-sulfanylcysteine:tRNA-uridine sulfurtransferase(ATP-hydrolysing) | tRNA uridine + C15812 + ATP <-> tRNA containing s2U + C15811 + PPi + AMP | cytosol | 2.8.1.4 | rpn:H374_7740 | -
rxn02875_c: N-Acetylmuramoyl-Ala amidohydrolase | N-Acetylmuramoyl-Ala + H2O <-> N-Acetyl-D-muramoate + L-Alanine | cytosol | 3.5.1.28 | lali:LA20249_03275 | -
rxn08295_c: diacylglycerol kinase (n-C14:0) | 1,2-Diacyl-sn-glycerol ditetradecanoyl + ATP <-> 1,2-ditetradecanoyl-sn-glycerol 3-phosphate + ADP | cytosol | 2.7.1.107 | - | -
rxn08200_c: CDP-Diacylglycerol pyrophostatase (n-C14:0) | CDP-1,2-ditetradecanoylglycerol + H2O <-> CMP + H+ + 1,2-ditetradecanoyl-sn-glycerol 3-phosphate | cytosol | 3.6.1.26 | - | -
rxn09124_c: Phospholipase A1 (phosphatidate, n-C14:0) (periplasm) | H2O + 1,2-ditetradecanoyl-sn-glycerol 3-phosphate <-> Myristic acid + 2-tetradecanoyl-sn-glycerol 3-phosphate + H+ | cytosol | 3.1.1.32 | - | -
rxn08818_c: Lysophospholipase L2 (2-acylglycerophosphotidate, n-C14:0) | H2O + 2-tetradecanoyl-sn-glycerol 3-phosphate <-> 2 H+ + Glycerol-3-phosphate + Myristic acid | cytosol | 3.1.1.5 | - | -
rxn00767_c: Diphosphate:Glycerol 1-Phosphotransferase | Glycerol + PPi <-> Phosphate + H+ + Glycerol-3-phosphate | cytosol | 2.7.1.79 | - | -
rxn08801_c: Lysophospholipase L1 (2-acylglycerophosphotidate, n-C18:0) (periplasm) | 1-octadecanoyl-sn-glycerol 3-phosphate + H2O <-> ocdca + H+ + Glycerol-3-phosphate | cytosol | 3.1.1.5 | - | -
rxn09109_c: Phosphatidylglycerol synthase (n-C14:0) | Glycerol-3-phosphate + CDP-1,2-ditetradecanoylglycerol <-> Phosphatidylglycerophosphate ditetradecanoyl + CMP | cytosol | 2.7.8.5 | - | -
lipid_rxn: Lipid composition | 0.005 Phosphatidylglycerophosphate ditetradecanoyl + 0.005 Phosphatidylglycerophosphate dihexadecanoyl + 0.005 Phosphatidylglycerol dioctadecanoyl + 0.005 Diglucosyl-1,2 dipalmitoylglycerol + 0.005 Diglucosyl-1,2 dimyristoylglycerol + 0.005 Monoglucosyl-1,2 dipalmitoylglycerol + 0.005 Monoglucosyl-1,2 dimyristoylglycerol -> Lipid | cytosol | - | - | -
rxn08820_c: Lysophospholipase L2 (2-acylglycerophosphotidate, n-C16:0) | H2O + 2-hexadecanoyl-sn-glycerol 3-phosphate <-> 2 H+ + Glycerol-3-phosphate + Palmitate | cytosol | 3.1.1.5 | - | -
rxn09126_c: Phospholipase A1 (phosphatidate, n-C16:0) (periplasm) | H2O + 1,2-dihexadecanoyl-sn-glycerol 3-phosphate <-> 2-hexadecanoyl-sn-glycerol 3-phosphate + H+ + Palmitate | cytosol | 3.1.1.32 | - | -
rxn09149_c: Phospholipase A2 (phosphatidate, n-C18:0) (periplasm) | H2O + 1,2-dioctadecanoyl-sn-glycerol 3-phosphate <-> 2 H+ + ocdca + 1-octadecanoyl-sn-glycerol 3-phosphate | cytosol | 3.1.1.4 | - | -
rxn02267_c: 2-methyl-branched-chain-acyl-CoA:NAD+ 2-oxidoreductase | 2-Methylbutyryl-CoA + NAD <-> Tiglyl-CoA + NADH + H+ | cytosol | 1.3.1.52 | - | -
rxn48118_c: 3-hydroxyisovaleryl-CoA hydratase | 3-Hydroxyisovaleryl-CoA <-> H2O + Tiglyl-CoA | cytosol | - | - | -
rxn02270_c: Branched-Chain Acyl-Coa Dehydrogenase | FAD + 2-Methylbutyryl-CoA <-> FADH2 + Tiglyl-CoA | cytosol | 1.3.99.12 | - | -
rxn09104_c: phosphatidylglycerol phosphate phosphatase (n-C16:0) | Phosphatidylglycerophosphate dihexadecanoyl + H2O <-> Phosphatidylglycerol dihexadecanoyl + Phosphate + H+ | cytosol | 3.1.3.27 | - | -
rxn08222_c: cardiolipin hydrolase (periplasm, n-C16:0) | cardiolipin tetrahexadecanoyl + H2O <-> 1,2-dihexadecanoyl-sn-glycerol 3-phosphate + Phosphatidylglycerol dihexadecanoyl | cytosol | - | - | -
rxn34879_c: diacylglycerol kinase (n-C16:0) | ATP + 1,2-Diacyl-sn-glycerol dihexadecanoyl <-> 1,2-dihexadecanoyl-sn-glycerol 3-phosphate + ADP | cytosol | 2.7.1.107 | - | -
rxn08229_c: cardiolipin synthase (periplasmic, n-C16:0) | 2 Phosphatidylglycerol dihexadecanoyl <-> Glycerol + cardiolipin tetrahexadecanoyl | cytosol | - | - | -
rxn08231_c: cardiolipin synthase (periplasmic, n-C18:0) | 2 Phosphatidylglycerol dioctadecanoyl <-> cardiolipin tetraoctadecanoyl + Glycerol | cytosol | - | - | -
rxn08224_c: cardiolipin hydrolase (periplasm, n-C18:0) | cardiolipin tetraoctadecanoyl + H2O <-> 1,2-dioctadecanoyl-sn-glycerol 3-phosphate + Phosphatidylglycerol dioctadecanoyl | cytosol | - | - | -
rxn10104_c: Fatty acid oxidation (n-C16:0) | 7 NADH + PPi + AMP + 8 Acetyl-CoA + 8 H+ + 7 FADH2 -> 7 H2O + ATP + 7 NAD + 8 CoA + 7 FAD + Palmitate | cytosol | - | - | -
rxn10280_c: palmitoyl-UDP-glucosyltransferase (monoglucosyl) | 1,2-Diacyl-sn-glycerol dihexadecanoyl + UDP-glucose <-> Monoglucosyl-1,2 dipalmitoylglycerol + UDP | cytosol | - | - | -
rxn10271_c: palmitoyl-UDP-glucosyltransferase (diglucosyl) | UDP-glucose + Monoglucosyl-1,2 dipalmitoylglycerol <-> Diglucosyl-1,2 dipalmitoylglycerol + UDP | cytosol | - | - | -
rxn31408_c: Hydrogen Sulfide Nadp Oxidoreductase | H2S + 3 H2O + NADP <-> NADPH + 5 H+ + Sulfite | cytosol | - | - | -
rxn11355_c: nicotinamide riboside kinase | Nicotinamide + ATP + D-Ribose <-> H2O + ADP + Nicotinamide ribonucleotide | cytosol | - | - | -
rxn10105_c: Fatty acid oxidation (tetradecanoate) | 6 NADH + PPi + AMP + 7 Acetyl-CoA + 7 H+ + 6 FADH2 -> 6 H2O + ATP + 6 NAD + 7 CoA + 6 FAD + Myristic acid | cytosol | - | - | -
rxn10106_c: Fatty acid oxidation (octadecanoate) | 8 NADH + PPi + AMP + 9 Acetyl-CoA + 9 H+ + 8 FADH2 -> 8 H2O + ATP + 8 NAD + 9 CoA + 8 FAD + ocdca | cytosol | - | - | -
dna_rxn: DNA replication | dATP + 0.5 dCTP + TTP + 0.5 dGTP + 4 ATP + H2O -> DNA replication + 4 ADP + 4 Phosphate + PPi | cytosol | - | - | -
rxn34053_c: Methenyltetrahydrofolate cyclohydrolase | H2O + 5-Methyltetrahydrofolate -> 4 H+ + 10-Formyltetrahydrofolate | cytosol | 3.5.4.9 | - | -
rxn40643_c | 4 O2 + 2 L-Arginine + 4 H+ + 3 Reduced-flavodoxins <-> 2 Citrulline + 4 H2O + 2 NO + 3 Oxidized-flavodoxins | cytosol | 1.14.14.47 | - | -
rxn20769_c: Nitric Oxide,Nad(P)H:Oxygen Oxidoreductase | NADH-P-OR-NOP + 2 O2 + 2 NO <-> 2 Nitrate + NAD(P)+ + H+ | cytosol | 1.14.12.17 | - | -
rxn18920_c: 4-Aminobenzoate Hydroxylase | ABEE + O2 + 2 H+ + NADH-P-OR-NOP <-> H2O + CO2 + p-Aminophenol + NAD(P)+ | cytosol | 1.14.13.27 | - | -
rxn00750_c: rxn00750 | L-Glutamate + Dopaquinone -> 14 H+ + Pyrroloquinoline-quinone | cytosol | - | - | -
rxn03431_c: rxn03431 | NA 1986 + Pyrroloquinoline-quinone -> PQQH2 + 2-Propyn-1-al | cytosol | 1.1.2.8 | ptx:ABW99_14000 | -
rna_rxn: RNA transcription | 0.5 CTP + 0.5 UTP + 2 ATP + 0.5 GTP + H2O -> RNA transcription + 2 ADP + 2 Phosphate + PPi | cytosol | - | - | -
rxn10003_c: phosphopantothenate-cysteine ligase | CTP + L-Cysteine + 4-phosphopantothenate -> Phosphate + H+ + CDP + (R)-4'-Phosphopantothenoyl-L-cysteine | cytosol | - | - | -
rxn38868_c: Deoxycytidine kinase | ATP + Deoxycytidine -> H+ + dCMP + dGDP | cytosol | 2.7.1.74 | - | -
rxn38867_c: Deoxycytidine kinase | dGTP + Deoxycytidine <-> ADP + H+ + dCMP | cytosol | 2.7.1.74 | - | -
rxn18910_c: Sodium Pump | H2O [extracellular] + ATP [cytosol] + 2 K+ [extracellular] + 3 Na+ [extracellular] <-> 2 K+ [cytosol] + ADP [cytosol] + Phosphate [cytosol] + H+ [cytosol] + 3 Na+ [cytosol] | several | 3.6.3.9, 7.2.2.l | - | -
rxn10281_c: myristoyl-UDP-glucosyltransferase (monoglucosyl) | UDP-glucose + 1,2-Diacyl-sn-glycerol ditetradecanoyl <-> UDP + Monoglucosyl-1,2 dimyristoylglycerol | cytosol | - | - | -
rxn10272_c: myristoyl-UDP-glucosyltransferase (diglucosyl) | Monoglucosyl-1,2 dimyristoylglycerol + UDP-glucose <-> Diglucosyl-1,2 dimyristoylglycerol + UDP | cytosol | - | - | -
rxn06418_c: Hydrogen selenide:NADP+ oxidoreductase | 3 H2O + 3 NADPH + Selenide <-> 3 NADP + 10 H+ + Selenite | cytosol | 1.8.1.2 | - | -
cofactor_rxn: Cofactor Pool | 0.005 Ca2+ + 0.005 BIOT + 0.005 PAN + 0.005 Pyridoxol + 0.005 Folate + 0.005 Nicotinamide + 0.005 ABEE + 0.005 Riboflavin + 0.005 Thiamin + 0.005 Co2+ + 0.005 Mn2+ + 0.005 Mg + 0.005 Na+ + 0.005 Fe2+ + 0.005 K+ + 0.005 Cl- + 0.005 Acetyl-CoA + 0.0005 CoA + 0.0005 FAD + 0.005 NAD + 0.005 NADH + 0.005 NADP + 0.005 NADPH + 0.005 ATP + 0.005 ADP + 0.5 Phosphate + 0.005 PPi + 0.005 GTP + 0.005 GDP -> Cofactor Pool | cytosol | - | - | -